AGORA2 Escherichia coli STEC S1191: Fatty acid synthesis
Organism: Escherichia coli STEC S1191
127 reactions and 10 genes.

1. 2-methylpropionyl-ACPmalonyl-[acyl-carrier-protein] C-acyltransferase (decarboxylating) (3OAS2M3), EC 2.3.1.41
   2-methylpropionyl-ACP,isobutyryl-ACP + H+ + Malonyl-[acyl-carrier protein] -> 4-methyl-3-oxo-pentanoyl-ACP + acyl carrier protein + CO2  (cytosol)
   Genes: BC61_RS15455 and BC61_RS15475

2. 4-methyl-3-oxo-pentanoyl-ACPNADP+ oxidoreductase (3OAR4M5), EC 1.1.1.100
   4-methyl-3-oxo-pentanoyl-ACP + H+ + NADPH <-> 4-methyl-3-hydroxy-pentanoyl-ACP + NADP+  (cytosol)
   Genes: BC61_RS15465 or BC61_RS23055

3. 3-methylbutanoyl-ACPmalonyl-[acyl-carrier-protein] C-acyltransferase (decarboxylating) (3OAS3M4), EC 2.3.1.41
   3-methylbutanoyl-ACP,isovaleryl-ACP + H+ + Malonyl-[acyl-carrier protein] -> 5-methyl-3-oxo-hexanoyl-ACP + acyl carrier protein + CO2  (cytosol)
   Genes: BC61_RS15475 and BC61_RS15455

4. 5-methyl-3-oxo-hexanoyl-ACPNADP+ oxidoreductase (3OAR5M6), EC 1.1.1.100
   5-methyl-3-oxo-hexanoyl-ACP + H+ + NADPH <-> 5-methyl-3-hydroxy-hexanoyl-ACP + NADP+  (cytosol)
   Genes: BC61_RS23055 or BC61_RS15465

5. 5-methyl-3-hydroxy-hexanoyl-ACP hydro-lyase (3HAD5M6), EC 4.2.1.59
   5-methyl-3-hydroxy-hexanoyl-ACP -> 5-methyl-trans-hex-2-enoyl-ACP + H2O  (cytosol)

6. 5-methyl-trans-hex-2-enoyl-ACPNAD+ oxidoreductase (A-specific) (EAR5M6x), EC 1.3.1.9
   5-methyl-trans-hex-2-enoyl-ACP + H+ + NADH -> 5-methyl-hexanoyl-ACP + NAD+  (cytosol)
   Genes: BC61_RS14005

7. 5-methyl-hexanoyl-ACPmalonyl-[acyl-carrier-protein] C-acyltransferase (decarboxylating) (3OAS5M6), EC 2.3.1.41
   5-methyl-hexanoyl-ACP + H+ + Malonyl-[acyl-carrier protein] -> 7-methyl-3-oxo-octanoyl-ACP + acyl carrier protein + CO2  (cytosol)
   Genes: BC61_RS15455 and BC61_RS15475

8. 7-methyl-3-oxo-octanoyl-ACPNADP+ oxidoreductase (3OAR7M8), EC 1.1.1.100
   7-methyl-3-oxo-octanoyl-ACP + H+ + NADPH <-> 7-methyl-3-hydroxy-octanoyl-ACP + NADP+  (cytosol)
   Genes: BC61_RS15465 or BC61_RS23055

9. 7-methyl-3-hydroxy-octanoyl-ACP hydro-lyase (3HAD7M8), EC 4.2.1.59
   7-methyl-3-hydroxy-octanoyl-ACP -> 7-methyl-trans-oct-2-enoyl-ACP + H2O  (cytosol)

10. 7-methyl-trans-oct-2-enoyl-ACPNAD+ oxidoreductase (A-specific) (EAR7M8x), EC 1.3.1.9
   7-methyl-trans-oct-2-enoyl-ACP + H+ + NADH -> 7-methyl-octanoyl-ACP + NAD+  (cytosol)
   Genes: BC61_RS14005

11. 7-methyl-octanoyl-ACPmalonyl-[acyl-carrier-protein] C-acyltransferase (decarboxylating) (3OAS7M8), EC 2.3.1.41
   7-methyl-octanoyl-ACP + H+ + Malonyl-[acyl-carrier protein] -> 9-methyl-3-oxo-decanoyl-ACP + acyl carrier protein + CO2  (cytosol)
   Genes: BC61_RS15455 and BC61_RS15475

12. 9-methyl-3-oxo-decanoyl-ACPNADP+ oxidoreductase (3OAR9M10), EC 1.1.1.100
   9-methyl-3-oxo-decanoyl-ACP + H+ + NADPH <-> 9-methyl-3-hydroxy-decanoyl-ACP + NADP+  (cytosol)
   Genes: BC61_RS23055 or BC61_RS15465

13. 9-methyl-3-hydroxy-decanoyl-ACP hydro-lyase (3HAD9M10), EC 4.2.1.59
   9-methyl-3-hydroxy-decanoyl-ACP -> 9-methyl-trans-dec-2-enoyl-ACP + H2O  (cytosol)

14. 9-methyl-trans-dec-2-enoyl-ACPNAD+ oxidoreductase (A-specific) (EAR9M10x), EC 1.3.1.9
   9-methyl-trans-dec-2-enoyl-ACP + H+ + NADH -> 9-methyl-decanoyl-ACP + NAD+  (cytosol)
   Genes: BC61_RS14005

15. 9-methyl-decanoyl-ACPmalonyl-[acyl-carrier-protein] C-acyltransferase (decarboxylating) (3OAS9M10), EC 2.3.1.41
   9-methyl-decanoyl-ACP + H+ + Malonyl-[acyl-carrier protein] -> 11-methyl-3-oxo-dodecanoyl-ACP + acyl carrier protein + CO2  (cytosol)
   Genes: BC61_RS15455 and BC61_RS15475

16. 11-methyl-3-oxo-dodecanoyl-ACPNADP+ oxidoreductase (3OAR11M12), EC 1.1.1.100
   11-methyl-3-oxo-dodecanoyl-ACP + H+ + NADPH <-> 11-methyl-3-hydroxy-dodecanoyl-ACP + NADP+  (cytosol)
   Genes: BC61_RS23055 or BC61_RS15465

17. 11-methyl-3-hydroxy-dodecanoyl-ACP hydro-lyase (3HAD11M12), EC 4.2.1.59
   11-methyl-3-hydroxy-dodecanoyl-ACP -> 11-methyl-trans-dodec-2-enoyl-ACP + H2O  (cytosol)

18. 11-methyl-trans-dodec-2-enoyl-ACPNAD+ oxidoreductase (A-specific) (EAR11M12x), EC 1.3.1.9
   11-methyl-trans-dodec-2-enoyl-ACP + H+ + NADH -> 11-methyl-dodecanoyl-ACP + NAD+  (cytosol)
   Genes: BC61_RS14005

19. 11-methyl-dodecanoyl-ACPmalonyl-[acyl-carrier-protein] C-acyltransferase (decarboxylating) (3OAS11M12), EC 2.3.1.41
   11-methyl-dodecanoyl-ACP + H+ + Malonyl-[acyl-carrier protein] -> 13-methyl-3-oxo-tetra-decanoyl-ACP + acyl carrier protein + CO2  (cytosol)
   Genes: BC61_RS15475 and BC61_RS15455

20. 13-methyl-3-oxo-tetra-decanoyl-ACPNADP+ oxidoreductase (3OAR13M14), EC 1.1.1.100
   13-methyl-3-oxo-tetra-decanoyl-ACP + H+ + NADPH <-> 13-methyl-3-hydroxy-tetra-decanoyl-ACP + NADP+  (cytosol)
   Genes: BC61_RS23055 or BC61_RS15465

21. 13-methyl-3-hydroxy-tetra-decanoyl-ACP hydro-lyase (3HAD13M14), EC 4.2.1.59
   13-methyl-3-hydroxy-tetra-decanoyl-ACP -> 13-methyl-trans-tetra-dec-2-enoyl-ACP + H2O  (cytosol)

22. 13-methyl-trans-tetra-dec-2-enoyl-ACPNAD+ oxidoreductase (A-specific) (EAR13M14x), EC 1.3.1.9
   13-methyl-trans-tetra-dec-2-enoyl-ACP + H+ + NADH -> 13-methyl-tetra-decanoyl-ACP + NAD+  (cytosol)
   Genes: BC61_RS14005

23. 13-methyl-tetra-decanoyl-ACPmalonyl-[acyl-carrier-protein] C-acyltransferase (decarboxylating) (3OAS13M14), EC 2.3.1.41
   13-methyl-tetra-decanoyl-ACP + H+ + Malonyl-[acyl-carrier protein] -> 15-methyl-3-oxo-hexa-decanoyl-ACP + acyl carrier protein + CO2  (cytosol)
   Genes: BC61_RS15475 and BC61_RS15455

24. 15-methyl-3-oxo-hexa-decanoyl-ACPNADP+ oxidoreductase (3OAR15M16), EC 1.1.1.100
   15-methyl-3-oxo-hexa-decanoyl-ACP + H+ + NADPH <-> 15-methyl-3-hydroxy-hexa-decanoyl-ACP + NADP+  (cytosol)
   Genes: BC61_RS23055 or BC61_RS15465

25. 15-methyl-3-hydroxy-hexa-decanoyl-ACP hydro-lyase (3HAD15M16), EC 4.2.1.59
   15-methyl-3-hydroxy-hexa-decanoyl-ACP -> 15-methyl-trans-hexa-dec-2-enoyl-ACP + H2O  (cytosol)

26. 15-methyl-trans-hexa-dec-2-enoyl-ACPNAD+ oxidoreductase (A-specific) (EAR15M16x), EC 1.3.1.9
   15-methyl-trans-hexa-dec-2-enoyl-ACP + H+ + NADH -> 15-methyl-hexa-decanoyl-ACP + NAD+  (cytosol)
   Genes: BC61_RS14005

27. 4-methyl-3-oxo-hexanoyl-ACPmalonyl-[acyl-carrier-protein] C-acyltransferase (decarboxylating) (3OAS4M3O6), EC 2.3.1.41
   2-methylbutanoyl-ACP,2-methylbutyryl-ACP + H+ + Malonyl-[acyl-carrier protein] -> 4-methyl-3-oxo-hexanoyl-ACP + acyl carrier protein + CO2  (cytosol)
   Genes: BC61_RS15475 and BC61_RS15455

28. 4-methyl-3-oxo-hexanoyl-ACPNADP+ oxidoreductase (3OAR4M6), EC 1.1.1.100
   4-methyl-3-oxo-hexanoyl-ACP + H+ + NADPH <-> 4-methyl-3-hydroxy-hexanoyl-ACP + NADP+  (cytosol)
   Genes: BC61_RS23055 or BC61_RS15465

29. 4-methyl-3-hydroxy-hexanoyl-ACP hydro-lyase (3HAD4M6), EC 4.2.1.59
   4-methyl-3-hydroxy-hexanoyl-ACP -> 4-methyl-trans-hex-2-enoyl-ACP + H2O  (cytosol)

30. 4-methyl-trans-hex-2-enoyl-ACPNAD+ oxidoreductase (A-specific) (EAR4M6x), EC 1.3.1.9
   4-methyl-trans-hex-2-enoyl-ACP + H+ + NADH -> 4-methyl-hexanoyl-ACP + NAD+  (cytosol)
   Genes: BC61_RS14005

31. 4-methyl-hexanoyl-ACPmalonyl-[acyl-carrier-protein] C-acyltransferase (decarboxylating) (3OAS4M6), EC 2.3.1.41
   4-methyl-hexanoyl-ACP + H+ + Malonyl-[acyl-carrier protein] -> 6-methyl-3-oxo-octanoyl-ACP + acyl carrier protein + CO2  (cytosol)
   Genes: BC61_RS15475 and BC61_RS15455

32. 6-methyl-3-oxo-octanoyl-ACPNADP+ oxidoreductase (3OAR6M8), EC 1.1.1.100
   6-methyl-3-oxo-octanoyl-ACP + H+ + NADPH <-> 6-methyl-3-hydroxy-octanoyl-ACP + NADP+  (cytosol)
   Genes: BC61_RS23055 or BC61_RS15465

33. 6-methyl-3-hydroxy-octanoyl-ACP hydro-lyase (3HAD6M8), EC 4.2.1.59
   6-methyl-3-hydroxy-octanoyl-ACP -> 6-methyl-trans-oct-2-enoyl-ACP + H2O  (cytosol)

34. 6-methyl-trans-oct-2-enoyl-ACPNAD+ oxidoreductase (A-specific) (EAR6M8x), EC 1.3.1.9
   6-methyl-trans-oct-2-enoyl-ACP + H+ + NADH -> 6-methyl-octanoyl-ACP + NAD+  (cytosol)
   Genes: BC61_RS14005

35. 6-methyl-octanoyl-ACPmalonyl-[acyl-carrier-protein] C-acyltransferase (decarboxylating) (3OAS6M8), EC 2.3.1.41
   6-methyl-octanoyl-ACP + H+ + Malonyl-[acyl-carrier protein] -> 8-methyl-3-oxo-decanoyl-ACP + acyl carrier protein + CO2  (cytosol)
   Genes: BC61_RS15475 and BC61_RS15455

36. 8-methyl-3-oxo-decanoyl-ACPNADP+ oxidoreductase (3OAR8M10), EC 1.1.1.100
   8-methyl-3-oxo-decanoyl-ACP + H+ + NADPH <-> 8-methyl-3-hydroxy-decanoyl-ACP + NADP+  (cytosol)
   Genes: BC61_RS15465 or BC61_RS23055

37. 8-methyl-3-hydroxy-decanoyl-ACP hydro-lyase (3HAD8M10), EC 4.2.1.59
   8-methyl-3-hydroxy-decanoyl-ACP -> 8-methyl-trans-dec-2-enoyl-ACP + H2O  (cytosol)

38. 8-methyl-trans-dec-2-enoyl-ACPNAD+ oxidoreductase (A-specific) (EAR8M10x), EC 1.3.1.9
   8-methyl-trans-dec-2-enoyl-ACP + H+ + NADH -> 8-methyl-decanoyl-ACP + NAD+  (cytosol)
   Genes: BC61_RS14005

39. 8-methyl-decanoyl-ACPmalonyl-[acyl-carrier-protein] C-acyltransferase (decarboxylating) (3OAS8M10), EC 2.3.1.41
   8-methyl-decanoyl-ACP + H+ + Malonyl-[acyl-carrier protein] -> 10-methyl-3-oxo-dodecanoyl-ACP + acyl carrier protein + CO2  (cytosol)
   Genes: BC61_RS15455 and BC61_RS15475

40. 10-methyl-3-oxo-dodecanoyl-ACPNADP+ oxidoreductase (3OAR10M12), EC 1.1.1.100
   10-methyl-3-oxo-dodecanoyl-ACP + H+ + NADPH <-> 10-methyl-3-hydroxy-dodecanoyl-ACP + NADP+  (cytosol)
   Genes: BC61_RS23055 or BC61_RS15465

41. 10-methyl-3-hydroxy-dodecanoyl-ACP hydro-lyase (3HAD10M12), EC 4.2.1.59
   10-methyl-3-hydroxy-dodecanoyl-ACP -> 10-methyl-trans-dodec-2-enoyl-ACP + H2O  (cytosol)

42. 10-methyl-trans-dodec-2-enoyl-ACPNAD+ oxidoreductase (A-specific) (EAR10M12x), EC 1.3.1.9
   10-methyl-trans-dodec-2-enoyl-ACP + H+ + NADH -> 10-methyl-dodecanoyl-ACP + NAD+  (cytosol)
   Genes: BC61_RS14005

43. 10-methyl-dodecanoyl-ACPmalonyl-[acyl-carrier-protein] C-acyltransferase (decarboxylating) (3OAS10M12), EC 2.3.1.41
   10-methyl-dodecanoyl-ACP + H+ + Malonyl-[acyl-carrier protein] -> 12-methyl-3-oxo-tetra-decanoyl-ACP + acyl carrier protein + CO2  (cytosol)
   Genes: BC61_RS15455 and BC61_RS15475

44. 12-methyl-3-oxo-tetra-decanoyl-ACPNADP+ oxidoreductase (3OAR12M14), EC 1.1.1.100
   12-methyl-3-oxo-tetra-decanoyl-ACP + H+ + NADPH <-> 12-methyl-3-hydroxy-tetra-decanoyl-ACP + NADP+  (cytosol)
   Genes: BC61_RS15465 or BC61_RS23055

45. 12-methyl-3-hydroxy-tetra-decanoyl-ACP hydro-lyase (3HAD12M14), EC 4.2.1.59
   12-methyl-3-hydroxy-tetra-decanoyl-ACP -> 12-methyl-trans-tetra-dec-2-enoyl-ACP + H2O  (cytosol)

46. 12-methyl-trans-tetra-dec-2-enoyl-ACPNAD+ oxidoreductase (A-specific) (EAR12M14x), EC 1.3.1.9
   12-methyl-trans-tetra-dec-2-enoyl-ACP + H+ + NADH -> 12-methyl-tetra-decanoyl-ACP + NAD+  (cytosol)
   Genes: BC61_RS14005

47. 12-methyl-tetra-decanoyl-ACPmalonyl-[acyl-carrier-protein] C-acyltransferase (decarboxylating) (3OAS12M14), EC 2.3.1.41
   12-methyl-tetra-decanoyl-ACP + H+ + Malonyl-[acyl-carrier protein] -> 14-methyl-3-oxo-hexa-decanoyl-ACP + acyl carrier protein + CO2  (cytosol)
   Genes: BC61_RS15455 and BC61_RS15475

48. 14-methyl-3-oxo-hexa-decanoyl-ACPNADP+ oxidoreductase (3OAR14M16), EC 1.1.1.100
   14-methyl-3-oxo-hexa-decanoyl-ACP + H+ + NADPH <-> 14-methyl-3-hydroxy-hexa-decanoyl-ACP + NADP+  (cytosol)
   Genes: BC61_RS15465 or BC61_RS23055

49. 14-methyl-3-hydroxy-hexa-decanoyl-ACP hydro-lyase (3HAD14M16), EC 4.2.1.59
   14-methyl-3-hydroxy-hexa-decanoyl-ACP -> 14-methyl-trans-hexa-dec-2-enoyl-ACP + H2O  (cytosol)

50. 14-methyl-trans-hexa-dec-2-enoyl-ACPNAD+ oxidoreductase (A-specific) (EAR14M16x), EC 1.3.1.9
   14-methyl-trans-hexa-dec-2-enoyl-ACP + H+ + NADH -> 14-methyl-hexa-decanoyl-ACP + NAD+  (cytosol)
   Genes: BC61_RS14005

51. 10-methyl-trans-undec-2-enoyl-ACPNAD+ oxidoreductase (A-specific) (EAR10M11x), EC 1.3.1.9
   10-methyl-trans-undec-2-enoyl-ACP + H+ + NADH -> 10-methyl-undecanoyl-ACP + NAD+  (cytosol)
   Genes: BC61_RS14005

52. 10-methyl-undecanoyl-ACPmalonyl-[acyl-carrier-protein] C-acyltransferase (decarboxylating) (3OAS10M11), EC 2.3.1.41
   10-methyl-undecanoyl-ACP + H+ + Malonyl-[acyl-carrier protein] -> 12-methyl-3-oxo-tridecanoyl-ACP + acyl carrier protein + CO2  (cytosol)
   Genes: BC61_RS15475 and BC61_RS15455

53. 12-methyl-3-oxo-tridecanoyl-ACPNADP+ oxidoreductase (3OAR12M13), EC 1.1.1.100
   12-methyl-3-oxo-tridecanoyl-ACP + H+ + NADPH <-> 12-methyl-3-hydroxy-tridecanoyl-ACP + NADP+  (cytosol)
   Genes: BC61_RS23055 or BC61_RS15465

54. 12-methyl-trans-tridec-2-enoyl-ACPNAD+ oxidoreductase (A-specific) (EAR12M13x), EC 1.3.1.9
   12-methyl-trans-tridec-2-enoyl-ACP + H+ + NADH -> 12-methyl-tridecanoyl-ACP + NAD+  (cytosol)
   Genes: BC61_RS14005

55. 12-methyl-tridecanoyl-ACPmalonyl-[acyl-carrier-protein] C-acyltransferase (decarboxylating) (3OAS12M13), EC 2.3.1.41
   12-methyl-tridecanoyl-ACP + H+ + Malonyl-[acyl-carrier protein] -> 14-methyl-3-oxo-pentadecanoyl-ACP + acyl carrier protein + CO2  (cytosol)
   Genes: BC61_RS15475 and BC61_RS15455

56. 14-methyl-3-oxo-pentadecanoyl-ACPNADP+ oxidoreductase (3OAR14M15), EC 1.1.1.100
   14-methyl-3-oxo-pentadecanoyl-ACP + H+ + NADPH <-> 14-methyl-3-hydroxy-pentadecanoyl-ACP + NADP+  (cytosol)
   Genes: BC61_RS15465 or BC61_RS23055

57. 14-methyl-trans-pentadec-2-enoyl-ACPNAD+ oxidoreductase (A-specific) (EAR14M15x), EC 1.3.1.9
   14-methyl-trans-pentadec-2-enoyl-ACP + H+ + NADH -> 14-methyl-pentadecanoyl-ACP + NAD+  (cytosol)
   Genes: BC61_RS14005

58. 4-methyl-trans-pent-2-enoyl-ACPNAD+ oxidoreductase (A-specific) (EAR4M5x), EC 1.3.1.9
   4-methyl-trans-pent-2-enoyl-ACP + H+ + NADH -> 4-methyl-pentanoyl-ACP + NAD+  (cytosol)
   Genes: BC61_RS14005

59. 4-methyl-pentanoyl-ACPmalonyl-[acyl-carrier-protein] C-acyltransferase (decarboxylating) (3OAS4M5), EC 2.3.1.41
   4-methyl-pentanoyl-ACP + H+ + Malonyl-[acyl-carrier protein] -> 6-methyl-3-oxo-heptanoyl-ACP + acyl carrier protein + CO2  (cytosol)
   Genes: BC61_RS15455 and BC61_RS15475

60. 6-methyl-3-oxo-heptanoyl-ACPNADP+ oxidoreductase (3OAR6M7), EC 1.1.1.100
   6-methyl-3-oxo-heptanoyl-ACP + H+ + NADPH <-> 6-methyl-3-hydroxy-heptanoyl-ACP + NADP+  (cytosol)
   Genes: BC61_RS23055 or BC61_RS15465

61. 6-methyl-trans-hept-2-enoyl-ACPNAD+ oxidoreductase (A-specific) (EAR6M7x), EC 1.3.1.9
   6-methyl-trans-hept-2-enoyl-ACP + H+ + NADH -> 6-methyl-heptanoyl-ACP + NAD+  (cytosol)
   Genes: BC61_RS14005

62. 6-methyl-heptanoyl-ACPmalonyl-[acyl-carrier-protein] C-acyltransferase (decarboxylating) (3OAS6M7), EC 2.3.1.41
   6-methyl-heptanoyl-ACP + H+ + Malonyl-[acyl-carrier protein] -> 8-methyl-3-oxo-nonanoyl-ACP + acyl carrier protein + CO2  (cytosol)
   Genes: BC61_RS15455 and BC61_RS15475

63. 8-methyl-3-oxo-nonanoyl-ACPNADP+ oxidoreductase (3OAR8M9), EC 1.1.1.100
   8-methyl-3-oxo-nonanoyl-ACP + H+ + NADPH <-> 8-methyl-3-hydroxy-nonanoyl-ACP + NADP+  (cytosol)
   Genes: BC61_RS23055 or BC61_RS15465

64. 8-methyl-trans-non-2-enoyl-ACPNAD+ oxidoreductase (A-specific) (EAR8M9x), EC 1.3.1.9
   8-methyl-trans-non-2-enoyl-ACP + H+ + NADH -> 8-methyl-nonanoyl-ACP + NAD+  (cytosol)
   Genes: BC61_RS14005

65. 8-methyl-nonanoyl-ACPmalonyl-[acyl-carrier-protein] C-acyltransferase (decarboxylating) (3OAS8M9), EC 2.3.1.41
   8-methyl-nonanoyl-ACP + H+ + Malonyl-[acyl-carrier protein] -> 10-methyl-3-oxo-undecanoyl-ACP + acyl carrier protein + CO2  (cytosol)
   Genes: BC61_RS15455 and BC61_RS15475

66. 10-methyl-3-oxo-undecanoyl-ACPNADP+ oxidoreductase (3OAR10M11), EC 1.1.1.100
   10-methyl-3-oxo-undecanoyl-ACP + H+ + NADPH <-> 10-methyl-3-hydroxy-undecanoyl-ACP + NADP+  (cytosol)
   Genes: BC61_RS23055 or BC61_RS15465

67. 3-hydroxyacyl-CoA dehydratase (3-hydroxyisobutyryl-CoA) (ECOAH12), EC 4.2.1.17
   2-Methylprop-2-enoyl-CoA + H2O -> (S)-3-Hydroxyisobutyryl-CoA  (cytosol)
   Genes: BC61_RS09160 or BC61_RS02125

68. 3-hydroxyacyl-CoA ((R)-3-hydroxybutanoyl-CoA) (ECOAH1R), EC 4.2.1.55
   (R)-3-hydroxybutanoyl-CoA(4-) <-> crotonoyl-CoA(4-) + H2O  (cytosol)
   Genes: BC61_RS23065

69. 3-hydroxyacyl-CoA dehydratase (3-hydroxybutanoyl-CoA) (ECOAH1), EC 4.2.1.17
   (S)-3-hydroxybutanoyl-CoA(4-) <-> crotonoyl-CoA(4-) + H2O  (cytosol)
   Genes: BC61_RS02125 or BC61_RS09160

70. 2-Methylprop-2-enoyl-CoA (2-Methylbut-2-enoyl-CoA) (ECOAH9), EC 4.2.1.17
   2-methylcrotonoyl-CoA(4-) + H2O <-> (2S,3S)-3-hydroxy-2-methylbutanoyl-CoA(4-)  (cytosol)
   Genes: BC61_RS09160 or BC61_RS02125

71. 3-hydroxyacyl-CoA dehydrogenase (2-Methylacetoacetyl-CoA) (HACD9), EC 1.1.1.35
   (2S,3S)-3-hydroxy-2-methylbutanoyl-CoA(4-) + NAD+ <-> 2-methylacetoacetyl-CoA(4-) + H+ + NADH  (cytosol)
   Genes: unknown gene and (BC61_RS02125 or BC61_RS09160)

72. Fatty-Acid- Coenzyme A Ligase (Tetradecanoate) (FACOAL140i), EC 6.2.1.3
   ATP + CoA + tetradecanoate (n-C14:0) -> AMP + Diphosphate + Tetradecanoyl-CoA (n-C14:0CoA)  (cytosol)
   Genes: BC61_RS11790

73. C160 Fatty Acid Activation (FACOAL160i), EC 6.2.1.3
   ATP + CoA + Hexadecanoate (n-C16:0) -> AMP + Palmitoyl-CoA (n-C16:0CoA) + Diphosphate  (cytosol)
   Genes: BC61_RS11790

74. Fatty-Acid- Coenzyme A Ligase (Hexadecenoate) (FACOAL161)
   ATP + CoA + Hexadecenoate (n-C16:1) <-> AMP + Hexadecenoyl-CoA (n-C16:1CoA) + Diphosphate  (cytosol)
   Genes: BC61_RS11790

75. C180 Fatty Acid Activation (FACOAL180i), EC 6.2.1.3
   ATP + CoA + octadecanoate (n-C18:0) -> AMP + Diphosphate + Stearoyl-CoA (n-C18:0CoA)  (cytosol)
   Genes: BC61_RS11790

76. C181 Fatty Acid Activation (FACOAL181i), EC 6.2.1.3
   ATP + CoA + octadecenoate (n-C18:1) -> AMP + Octadecenoyl-CoA (n-C18:1CoA) + Diphosphate  (cytosol)
   Genes: BC61_RS11790

77. fatty-acid--CoA ligase (ANTEISO15) (FACOALAI15), EC 6.2.1.3
   ATP + CoA + Fatty acid (Anteiso-C15:0) <-> fa4coa,Anteiso-C15:0 CoA Anteisopentadecanoyl-CoA + AMP + Diphosphate  (cytosol)
   Genes: BC61_RS11790

78. fatty-acid--CoA ligase (ANTEISO17) (FACOALAI17), EC 6.2.1.3
   ATP + CoA + Fatty acid (Anteiso-C17:0) <-> fa12coa,Anteiso-C17:0 CoA Anteisoheptadecanoyl-CoA + AMP + Diphosphate  (cytosol)
   Genes: BC61_RS11790

79. fatty-acid--CoA ligase (ISO14) (FACOALI14), EC 6.2.1.3
   ATP + CoA + Fatty acid (Iso-C14:0) <-> AMP + fa1coa,Iso-C14:0 CoA Isotetradecanoyl-CoA + Diphosphate  (cytosol)
   Genes: BC61_RS11790

80. fatty-acid--CoA ligase (ISO15) (FACOALI15), EC 6.2.1.3
   ATP + CoA + Fatty acid (Iso-C15:0) <-> AMP + fa3coa,Iso-C15:0 CoA Isopentadecanoyl-CoA + Diphosphate  (cytosol)
   Genes: BC61_RS11790

81. fatty-acid--CoA ligase (ISO16) (FACOALI16), EC 6.2.1.3
   ATP + CoA + Fatty acid (iso-C16:0) <-> AMP + fa6coa,Iso-C16:0 CoA Isohexadecanoyl-CoA + Diphosphate  (cytosol)
   Genes: BC61_RS11790

82. fatty-acid--CoA ligase (ISO17) (FACOALI17), EC 6.2.1.3
   ATP + CoA + Fatty acid (Iso-C17:0) <-> AMP + fa11coa, Iso-C17:0 CoA Isoheptadecanoyl-CoA + Diphosphate  (cytosol)
   Genes: BC61_RS11790

83. 3-hydroxyacyl-CoA dehydrogenase (acetoacetyl-CoA) (HACD1), EC 1.1.1.35
   Acetoacetyl-CoA + H+ + NADH <-> (S)-3-hydroxybutanoyl-CoA(4-) + NAD+  (cytosol)
   Genes: (BC61_RS09160 or BC61_RS02125) and unknown gene

84. 3-hydroxyacyl-CoA dehydrogenase (3-oxohexanoyl-CoA) (HACD2), EC 1.1.1.35
   3-Oxohexanoyl-CoA + H+ + NADH <-> (S)-3-Hydroxyhexanoyl-CoA + NAD+  (cytosol)
   Genes: unknown gene and (BC61_RS02125 or BC61_RS09160)

85. 3-hydroxyacyl-CoA dehydrogenase (3-oxooctanoyl-CoA) (HACD3), EC 1.1.1.35
   3-Oxooctanoyl-CoA + H+ + NADH <-> (S)-3-Hydroxyoctanoyl-CoA + NAD+  (cytosol)
   Genes: unknown gene and (BC61_RS02125 or BC61_RS09160)

86. 3-hydroxyacyl-CoA dehydratase (3-hydroxyoctanoyl-CoA) (ECOAH3), EC 4.2.1.17
   (S)-3-Hydroxyoctanoyl-CoA <-> H2O + trans-Oct-2-enoyl-CoA  (cytosol)
   Genes: BC61_RS02125 or BC61_RS09160

87. 3-hydroxyacyl-CoA dehydrogenase (3-oxodecanoyl-CoA) (HACD4), EC 1.1.1.35
   3-Oxodecanoyl-CoA + H+ + NADH <-> (S)-3-Hydroxydecanoyl-CoA + NAD+  (cytosol)
   Genes: (BC61_RS02125 or BC61_RS09160) and unknown gene

88. 3-hydroxyacyl-CoA dehydratase (3-hydroxydecanoyl-CoA) (ECOAH4), EC 4.2.1.17
   (S)-3-Hydroxydecanoyl-CoA <-> trans-Dec-2-enoyl-CoA + H2O  (cytosol)
   Genes: BC61_RS02125 or BC61_RS09160

89. 3-hydroxyacyl-CoA dehydrogenase (3-oxododecanoyl-CoA) (HACD5), EC 1.1.1.35
   3-Oxododecanoyl-CoA + H+ + NADH <-> (S)-3-Hydroxydodecanoyl-CoA + NAD+  (cytosol)
   Genes: (BC61_RS09160 or BC61_RS02125) and unknown gene

90. 3-hydroxyacyl-CoA dehydratase (3-hydroxydodecanoyl-CoA) (ECOAH5), EC 4.2.1.17
   (S)-3-Hydroxydodecanoyl-CoA <-> trans-Dodec-2-enoyl-CoA + H2O  (cytosol)
   Genes: BC61_RS09160 or BC61_RS02125

91. 3-hydroxyacyl-CoA dehydrogenase (3-oxotetradecanoyl-CoA) (HACD6), EC 1.1.1.35
   3-Oxotetradecanoyl-CoA + H+ + NADH <-> (S)-3-Hydroxytetradecanoyl-CoA + NAD+  (cytosol)
   Genes: unknown gene and (BC61_RS09160 or BC61_RS02125)

92. 3-hydroxyacyl-CoA dehydratase (3-hydroxytetradecanoyl-CoA) (ECOAH6), EC 4.2.1.17
   (S)-3-Hydroxytetradecanoyl-CoA <-> H2O + trans-Tetradec-2-enoyl-CoA  (cytosol)
   Genes: BC61_RS09160 or BC61_RS02125

93. 3-hydroxyacyl-CoA dehydrogenase (3-oxohexadecanoyl-CoA) (HACD7), EC 1.1.1.35
   3-oxopalmitoyl-CoA(4-) + H+ + NADH <-> (S)-3-Hydroxyhexadecanoyl-CoA + NAD+  (cytosol)
   Genes: (BC61_RS09160 or BC61_RS02125) and unknown gene

94. 3-hydroxyacyl-CoA dehydratase (3-hydroxyhexadecanoyl-CoA) (ECOAH7), EC 4.2.1.17
   (S)-3-Hydroxyhexadecanoyl-CoA <-> H2O + trans-Hexadec-2-enoyl-CoA  (cytosol)
   Genes: BC61_RS09160 or BC61_RS02125

95. 3-hydroxyadipyl-CoA dehydrogenase (NADH) (HADPCOADH3), EC 1.1.1.35
   (3S)-3-Hydroxyadipyl-CoA + NAD+ -> H+ + NADH + 3-Oxoadipyl-CoA  (cytosol)
   Genes: (BC61_RS09160 or BC61_RS02125) and unknown gene

96. beta-ketoacyl-ACP synthase (KAS14), EC 2.3.1.41
   Acetyl-ACP + H+ + Malonyl-[acyl-carrier protein] -> acyl carrier protein + Acetoacetyl-ACP + CO2  (cytosol)
   Genes: (BC61_RS15475 and BC61_RS15455) or BC61_RS09245

97. 3-oxoacyl-[acyl-carrier-protein] reductase (n-C4:0) (3OAR40), EC 1.1.1.100
   Acetoacetyl-ACP + H+ + NADPH <-> (3R)-3-Hydroxyacyl-[acyl-carrier protein] + NADP+  (cytosol)
   Genes: BC61_RS23055 or BC61_RS15465

98. 3-hydroxyacyl-[acyl-carrier-protein] dehydratase (n-C4:0) (3HAD40), EC 4.2.1.59
   (3R)-3-Hydroxyacyl-[acyl-carrier protein] -> But-2-enoyl-[acyl-carrier protein] + H2O  (cytosol)

99. enoyl-[acyl-carrier-protein] reductase (NADH) (n-C4:0) (EAR40x), EC 1.3.1.9
   But-2-enoyl-[acyl-carrier protein] + H+ + NADH -> Butyryl-ACP (n-C4:0ACP) + NAD+  (cytosol)
   Genes: BC61_RS14005

100. 3-oxoacyl-[acyl-carrier-protein] synthase (n-C6:0) (3OAS60), EC 2.3.1.41
   Butyryl-ACP (n-C4:0ACP) + H+ + Malonyl-[acyl-carrier protein] -> 3-Oxohexanoyl-[acyl-carrier protein] + acyl carrier protein + CO2  (cytosol)
   Genes: (BC61_RS15455 and BC61_RS15475) or BC61_RS09245

101. 3-oxoacyl-[acyl-carrier-protein] reductase (n-C6:0) (3OAR60), EC 1.1.1.100
   3-Oxohexanoyl-[acyl-carrier protein] + H+ + NADPH <-> (R)-3-Hydroxyhexanoyl-[acyl-carrier protein] + NADP+  (cytosol)
   Genes: BC61_RS15465 or BC61_RS23055

102. 3-hydroxyacyl-[acyl-carrier-protein] dehydratase (n-C6:0) (3HAD60), EC 4.2.1.59
   (R)-3-Hydroxyhexanoyl-[acyl-carrier protein] -> H2O + trans-Hex-2-enoyl-[acyl-carrier protein]  (cytosol)

103. enoyl-[acyl-carrier-protein] reductase (NADH) (n-C6:0) (EAR60x), EC 1.3.1.9
   H+ + NADH + trans-Hex-2-enoyl-[acyl-carrier protein] -> Hexanoyl-ACP (n-C6:0ACP) + NAD+  (cytosol)
   Genes: BC61_RS14005

104. 3-oxoacyl-[acyl-carrier-protein] synthase (n-C8:0) (3OAS80), EC 2.3.1.41
   H+ + Hexanoyl-ACP (n-C6:0ACP) + Malonyl-[acyl-carrier protein] -> 3-Oxooctanoyl-[acyl-carrier protein] + acyl carrier protein + CO2  (cytosol)
   Genes: (BC61_RS15455 and BC61_RS15475) or BC61_RS09245

105. 3-oxoacyl-[acyl-carrier-protein] reductase (n-C8:0) (3OAR80), EC 1.1.1.100
   3-Oxooctanoyl-[acyl-carrier protein] + H+ + NADPH <-> (R)-3-Hydroxyoctanoyl-[acyl-carrier protein] + NADP+  (cytosol)
   Genes: BC61_RS23055 or BC61_RS15465

106. 3-hydroxyacyl-[acyl-carrier-protein] dehydratase (n-C8:0) (3HAD80), EC 4.2.1.59
   (R)-3-Hydroxyoctanoyl-[acyl-carrier protein] -> H2O + trans-Oct-2-enoyl-[acyl-carrier protein]  (cytosol)

107. enoyl-[acyl-carrier-protein] reductase (NADH) (n-C8:0) (EAR80x), EC 1.3.1.9
   H+ + NADH + trans-Oct-2-enoyl-[acyl-carrier protein] -> NAD+ + Octanoyl-ACP (n-C8:0ACP)  (cytosol)
   Genes: BC61_RS14005

108. 3-oxoacyl-[acyl-carrier-protein] synthase (n-C10:0) (3OAS100), EC 2.3.1.41
   H+ + Malonyl-[acyl-carrier protein] + Octanoyl-ACP (n-C8:0ACP) -> 3-Oxodecanoyl-[acyl-carrier protein] + acyl carrier protein + CO2  (cytosol)
   Genes: (BC61_RS15455 and BC61_RS15475) or BC61_RS09245

109. 3-oxoacyl-[acyl-carrier-protein] reductase (n-C10:0) (3OAR100), EC 1.1.1.100
   3-Oxodecanoyl-[acyl-carrier protein] + H+ + NADPH <-> (R)-3-Hydroxydecanoyl-[acyl-carrier protein] + NADP+  (cytosol)
   Genes: BC61_RS15465 or BC61_RS23055

110. 3-hydroxyacyl-[acyl-carrier-protein] dehydratase (n-C10:0) (3HAD100), EC 4.2.1.59
   (R)-3-Hydroxydecanoyl-[acyl-carrier protein] -> H2O + trans-Dec-2-enoyl-[acyl-carrier protein]  (cytosol)

111. enoyl-[acyl-carrier-protein] reductase (NADH) (n-C10:0) (EAR100x), EC 1.3.1.9
   H+ + NADH + trans-Dec-2-enoyl-[acyl-carrier protein] -> Decanoyl-ACP (n-C10:0ACP) + NAD+  (cytosol)
   Genes: BC61_RS14005

112. 3-oxoacyl-[acyl-carrier-protein] synthase (n-C12:0) (3OAS120), EC 2.3.1.41
   Decanoyl-ACP (n-C10:0ACP) + H+ + Malonyl-[acyl-carrier protein] -> 3-Oxododecanoyl-[acyl-carrier protein] + acyl carrier protein + CO2  (cytosol)
   Genes: (BC61_RS15455 and BC61_RS15475) or BC61_RS09245

113. 3-oxoacyl-[acyl-carrier-protein] reductase (n-C12:0) (3OAR120), EC 1.1.1.100
   3-Oxododecanoyl-[acyl-carrier protein] + H+ + NADPH <-> (R)-3-Hydroxydodecanoyl-[acyl-carrier protein] + NADP+  (cytosol)
   Genes: BC61_RS15465 or BC61_RS23055

114. 3-hydroxyacyl-[acyl-carrier-protein] dehydratase (n-C12:0) (3HAD120), EC 4.2.1.59
   (R)-3-Hydroxydodecanoyl-[acyl-carrier protein] -> H2O + trans-Dodec-2-enoyl-[acyl-carrier protein]  (cytosol)

115. enoyl-[acyl-carrier-protein] reductase (NADH) (n-C12:0) (EAR120x), EC 1.3.1.9
   H+ + NADH + trans-Dodec-2-enoyl-[acyl-carrier protein] -> Dodecanoyl-ACP (n-C12:0ACP) + NAD+  (cytosol)
   Genes: BC61_RS14005

116. 3-oxoacyl-[acyl-carrier-protein] synthase (n-C14:0) (3OAS140), EC 2.3.1.41
   Dodecanoyl-ACP (n-C12:0ACP) + H+ + Malonyl-[acyl-carrier protein] -> 3-Oxotetradecanoyl-[acyl-carrier protein] + acyl carrier protein + CO2  (cytosol)
   Genes: (BC61_RS15475 and BC61_RS15455) or BC61_RS09245

117. 3-oxoacyl-[acyl-carrier-protein] reductase (n-C14:0) (3OAR140), EC 1.1.1.100
   3-Oxotetradecanoyl-[acyl-carrier protein] + H+ + NADPH <-> (R)-3-Hydroxytetradecanoyl-[acyl-carrier protein] + NADP+  (cytosol)
   Genes: BC61_RS23055 or BC61_RS15465

118. 3-hydroxyacyl-[acyl-carrier-protein] dehydratase (n-C14:0) (3HAD140), EC 4.2.1.59
   (R)-3-Hydroxytetradecanoyl-[acyl-carrier protein] -> H2O + trans-Tetradec-2-enoyl-[acyl-carrier protein]  (cytosol)

119. enoyl-[acyl-carrier-protein] reductase (NADH) (n-C14:0) (EAR140x), EC 1.3.1.9
   H+ + NADH + trans-Tetradec-2-enoyl-[acyl-carrier protein] -> Myristoyl-ACP (n-C14:0ACP) + NAD+  (cytosol)
   Genes: BC61_RS14005

120. 3-oxoacyl-[acyl-carrier-protein] synthase (n-C16:0) (3OAS160), EC 2.3.1.41
   H+ + Malonyl-[acyl-carrier protein] + Myristoyl-ACP (n-C14:0ACP) -> 3-Oxohexadecanoyl-[acyl-carrier protein] + acyl carrier protein + CO2  (cytosol)
   Genes: (BC61_RS15475 and BC61_RS15455) or BC61_RS09245

121. 3-oxoacyl-[acyl-carrier-protein] reductase (n-C16:0) (3OAR160), EC 1.1.1.100
   3-Oxohexadecanoyl-[acyl-carrier protein] + H+ + NADPH <-> R-3-hydroxypalmitoyl-[acyl-carrier protein] + NADP+  (cytosol)
   Genes: BC61_RS15465 or BC61_RS23055

122. 3-hydroxyacyl-[acyl-carrier-protein] dehydratase (n-C16:0) (3HAD160), EC 4.2.1.59
   R-3-hydroxypalmitoyl-[acyl-carrier protein] -> H2O + trans-Hexadec-2-enoyl-[acyl-carrier protein]  (cytosol)

123. enoyl-[acyl-carrier-protein] reductase (NADH) (n-C16:0) (EAR160x), EC 1.3.1.9
   H+ + NADH + trans-Hexadec-2-enoyl-[acyl-carrier protein] -> NAD+ + Palmitoyl-ACP (n-C16:0ACP)  (cytosol)
   Genes: BC61_RS14005

124. 3-oxoacyl-[acyl-carrier-protein] synthase (n-C18:0) (3OAS180), EC 2.3.1.41
   H+ + Malonyl-[acyl-carrier protein] + Palmitoyl-ACP (n-C16:0ACP) -> 3-Oxooctadecanoyl-[acyl-carrier protein] + acyl carrier protein + CO2  (cytosol)
   Genes: BC61_RS15475 and BC61_RS15455

125. 3-oxoacyl-[acyl-carrier-protein] reductase (n-C18:0) (3OAR180), EC 1.1.1.100
   3-Oxooctadecanoyl-[acyl-carrier protein] + H+ + NADPH <-> (R)-3-Hydroxyoctadecanoyl-[acyl-carrier protein] + NADP+  (cytosol)
   Genes: BC61_RS15465 or BC61_RS23055

126. 3-hydroxyacyl-[acyl-carrier-protein] dehydratase (n-C18:0) (3HAD180), EC 4.2.1.59
   (R)-3-Hydroxyoctadecanoyl-[acyl-carrier protein] -> H2O + trans-octadec-2-enoyl-[acyl-carrier protein]  (cytosol)

127. enoyl-[acyl-carrier-protein] reductase (NADH) (n-C18:0) (EAR180x), EC 1.3.1.9
   H+ + NADH + trans-octadec-2-enoyl-[acyl-carrier protein] -> NAD+ + Octadecanoyl-ACP (n-C18:0ACP)  (cytosol)
   Genes: BC61_RS14005